Taurine and hypotaurine metabolism in Cytophaga hutchinsonii (strain ATCC 33406 / NCIMB 9469)
Subsystem of Path2Models BMID000000140206, a genome-scale metabolic model of Cytophaga hutchinsonii (strain ATCC 33406 / NCIMB 9469). It holds 4 reactions and 8 genes.
The model assigns no subsystems; reactions are grouped by the KEGG pathway of their KEGG reaction, so a group may be only a fragment of its pathway. Arrows are two-way because the pipeline did not curate directions.

1. L-Alanine:NAD+ oxidoreductase (deaminating), EC 1.4.1.1
   H2O + L-alanine zwitterion + NAD(+) <=> H(+) + NADH(2-) + NH4(+) + pyruvate  (intracellular)
   Genes: CHU_1995 or CHU_2439 or MetaCyc_GJ83_2002_MONOMER

2. L-glutamate:NAD+ oxidoreductase (deaminating), EC 1.4.1.2, 1.4.1.3, 1.4.1.4
   H2O + NAD(+) + L-glutamate <=> H(+) + NADH(2-) + NH4(+) + 2-oxoglutarate  (intracellular)
   Genes: CHU_0784 or CHU_3776 or CHU_3777

3. ATP:acetate phosphotransferase, EC 2.7.2.1, 2.7.2.15
   acetyl phosphate(2-) + ADP <=> acetate + ATP  (intracellular)
   Genes: MetaCyc_GJ83_3726_MONOMER

4. acetyl-CoA:phosphate acetyltransferase, EC 2.3.1.8
   CoA + acetyl phosphate(2-) <=> acetyl-CoA(4-) + phosphate  (intracellular)
   Genes: MetaCyc_GJ83_27_MONOMER